One subsystem of AGORA2 Escherichia coli DEC2C, a genome-scale metabolic model of Escherichia coli DEC2C, version 2.01: 4 reactions and 4 genes.

reaction | equation | compartment | EC | gene rule | PMID
NADH:hydroxylamine oxidoreductase | H2O + NAD+ + Ammonium ⇌ 2 H+ + Hydroxylamine + NADH | cytosol | - | WP_000458817.1 or BF07_RS19935 | -
nitric oxide dioxygenase | NADH + 2 Nitric oxide + 2 O2 → H+ + NAD+ + 2 Nitrate | cytosol | 1.14.12.17 | 868140.3.2951_88.peg | -
nitric oxide dioxygenase | NADPH + 2 Nitric oxide + 2 O2 → H+ + NADP+ + 2 Nitrate | cytosol | 1.14.12.17 | 868140.3.2951_88.peg | -
Ureidoglycolate hydrolase | H2O + 2 H+ + (-)-Ureidoglycolate → CO2 + glyoxylate + 2 Ammonium | cytosol | 3.5.3.19 | BF07_RS21975 | -

Subsystem: Nitrogen metabolism